AGORA2 Staphylococcus aureus M1405: Nucleotide salvage pathway
Organism: Staphylococcus aureus M1405
4 reactions and 4 genes.

1. Adenine Phosphoribosyltransferase (ADPT), EC 2.4.2.7, 2.4.2.8
   Adenine + 5-Phospho-alpha-D-ribose 1-diphosphate => AMP + Diphosphate  (cytosol)
   Genes: WWQ_RS11675
   Rhea 16612; KEGG R00190; MetaNetX MNXR95482

2. Guanine Phosphoribosyltransferase (GUAPRT), EC 2.4.2.22, 2.4.2.7, 2.4.2.8
   Guanine + 5-Phospho-alpha-D-ribose 1-diphosphate => GMP + Diphosphate  (cytosol)
   Genes: WWQ_RS06175
   Rhea 25427; KEGG R01229; MetaNetX MNXR100409

3. Hypoxanthine Phosphoribosyltransferase (Hypoxanthine) (HXPRT), EC 2.4.2.8
   Hypoxanthine + 5-Phospho-alpha-D-ribose 1-diphosphate => IMP + Diphosphate  (cytosol)
   Genes: WWQ_RS06175
   Rhea 17976; KEGG R01132; MetaNetX MNXR100752

4. uracil phosphoribosyltransferase (UPPRT), EC 2.4.2.9
   5-Phospho-alpha-D-ribose 1-diphosphate + uracil => Diphosphate + UMP  (cytosol)
   Genes: (WWQ_RS09530 or WWQ_RS14350) and WWQ_RS09530
   KEGG R00966; MetaNetX MNXR105142